blankName (saracardoso/Metabolic_Models): Cholesterol biosynthesis 2
Organism: Homo sapiens
4 reactions and 3 genes.

- 5alpha-cholesta-7,24-dien-3beta-ol + H+ + NADPH -> lathosterol + NADP+ in the cytosol. MAR01533 (EC 1.3.1.72), encoded by DHCR24. PMID 7946524.
- H+ + lathosterol + NADH + O2 -> 2 H2O + NAD+ + provitamin D3 in the cytosol. MAR01557 (EC 1.14.21.6), encoded by SC5D. PMID 11731337, 7946524.
- H+ + NADPH + provitamin D3 -> cholesterol + NADP+ in the cytosol. MAR01565 (EC 1.3.1.21), encoded by DHCR7. PMID 15670717, 7946524, 9465114.
- H+ + lathosterol + NADPH + O2 -> 2 H2O + NADP+ + provitamin D3 in the cytosol. MAR01558 (EC 1.14.21.6), encoded by SC5D. PMID 11731337, 7946524.

Genes: DHCR24, SC5D, DHCR7